One subsystem of E. coli wt5h (JBEI/jqmm), a genome-scale metabolic model of Escherichia coli str. K-12 substr. MG1655: 5 reactions and 11 genes.

1. Glutamine synthetase, EC 6.3.1.2
   ATP + L Glutamate + Ammonium => ADP + L Glutamine + H + Phosphate  (cytosol)
   Genes: glnA or puuA

2. Glutaminase, EC 1.4.1.13, 1.4.7.1, 3.5.1.2
   L Glutamine + H2O => L Glutamate + Ammonium  (cytosol)
   Genes: pabB or glsA or glsB or ansB

3. Glutamate Decarboxylase, EC 4.1.1.15
   L Glutamate + H => 4 Aminobutanoate + CO2  (cytosol)
   Genes: gadA or gadB

4. Glutamate dehydrogenase (NADP), EC 1.4.1.13, 1.4.1.3, 1.4.1.4
   L Glutamate + H2O + NADP+ <=> 2 Oxoglutarate + H + Nicotinamide adenine dinucleotide phosphate reduced + Ammonium  (cytosol)
   Genes: gdhA

5. Glutamate synthase (NADPH), EC 1.4.1.13
   2 Oxoglutarate + L Glutamine + H + Nicotinamide adenine dinucleotide phosphate reduced => 2 L Glutamate + NADP+  (cytosol)
   Genes: gltB and gltD

Genes: glnA, puuA, gadA, gadB, gdhA, pabB, glsA, glsB, ansB, gltB, gltD

Subsystem: Glutamate metabolism